SRR9275250.asm1 (Gibbons-Lab/2021_microbiome_course_data): Pyrimidine metabolism
Organism: an organism or community that the file does not name
6 reactions and 4 genes.
The model file names no subsystems; reactions are grouped by the subsystem or pathway that their identifiers have in BiGG, VMH, KEGG or MetaCyc, so a group may be only a fragment of its pathway.

1. DCTP deaminase, EC 3.5.4.13
   CTP + H2O + H+ -> Ammonium + UTP  (cytosol)
   Genes: k141_13_110

2. RNTR4_2
   Reduced FMN + UTP -> DUTP + FMN C17H19N4O9P + H2O  (cytosol)
   Genes: k141_32_67

3. Dihydropyrimidinase, EC 3.5.2.2
   5,6-dihydrouracil + H2O -> N-Carbamoyl-beta-alanine + H+  (cytosol)

4. Beta-ureidopropionase, EC 3.5.1.6
   N-Carbamoyl-beta-alanine + H2O + 2 H+ -> Beta-Alanine + CO2 + Ammonium  (cytosol)
   Genes: k141_19_43

5. Pyruvate kinase(5), EC 2.7.1.40
   H+ + IDP + Phosphoenolpyruvate -> ITP + Pyruvate  (cytosol)
   Genes: k141_30_231

6. RNTR3_2
   CTP + Reduced FMN -> DCTP + FMN C17H19N4O9P + H2O  (cytosol)
   Genes: k141_32_67